Exchange and demand reactions in Bacteroides nordii (metagenomic species pangenome msp_0054)
Subsystem of Gut microbiome atlas model msp_0054, a genome-scale metabolic model of Bacteroides nordii (metagenomic species pangenome msp_0054). It holds 148 reactions.

Boundary reactions, boundary, both ways: Cl-; Cu2+; Mg; Ca2+; H2O; H2; Fe2+; fe3; L-Alanine; L-Asparagine; L-Aspartate; L-Cysteine; L-Glutamate; L-Glutamine; L-Histidine; L-Isoleucine; L-Lysine; L-Methionine; L-Phenylalanine; L-Threonine; L-Tryptophan; L-Tyrosine; L-Valine; Glycine; L-Proline; Mn2+; Co2+; Folate; H+; Zn2+; L-Serine.

Boundary reactions, boundary, enters the system: Sulfate; Phosphate; D-Glucose; Adenosine; AMP; Deoxyadenosine; Deoxycytidine; D-Ribose; Heme; HYXN; Inosine; LACT; L-Arabinose; Maltose; Niacin; Pyridoxal; Riboflavin; Sucrose; Thyminose; Uracil; Uridine; PAN; D-Fructose; D-Mannose; L-Rhamnose; beta D-Galactose; Starch; Melibiose; N2.

Boundary reactions, boundary, leaves the system: NH3; Biomass; Butyrate; D-Lactate; Ethanol; Formate; Propionate; CO2; Acetate; Succinate; (S,S)-2,3-Butanediol; BDOH; H2S; Acetaldehyde; Choline; Acetoacetate; Formaldehyde; Fumarate; indol; Isovaleric acid.

Boundary reactions, boundary, closed by default: Nitrite; O2; Amylotriose; BIOT; Cytidine; Cytosine; D-Alanine; Deoxyguanosine; Deoxyinosine; Deoxyuridine; D-Serine; GLUM; Glycerol; GSH; Guanine; Homocysteine; L-Arginine; L-Inositol; L-Leucine; Ornithine; PPi; XAN; (R)-3-Hydroxybutanoate; 5'-Deoxyadenosine; BET; Calomide; Carnosine; Cbl; Citrate; Cys-Gly; Glycolaldehyde; Maltohexaose; Methanol; N-Acetyl-D-glucosamine; PM; Putrescine; Sorbitol; Spermidine; Taurine; Thiamin; TRHL; Tyramine; Oxidized glutathione; Adenine; Nicotinamide; 4-Hydroxybenzoate; D-Arabinose; D-Glutamate; Nitrate; N-Acetyl-D-mannosamine; Siroheme; Selenate; Menaquinone 7; 2-Demethylmenaquinone 8; Menaquinone 8; Ubiquinone-8; ABEE; Neu5Ac; Nicotinamide ribonucleotide; 1,2-Diacyl-sn-glycerol dioctadecanoyl; Cholesterol; L-Fucose; Arabinan; Amylose; Melitose; H2O2; NO; Sulfite.